AGORA2 Escherichia coli P0299483 3: Glutamate metabolism
Organism: Escherichia coli P0299483 3
11 reactions and 19 genes.

- D-Glutamate <=> L-glutamate in the cytosol. glutamate racemase (EC 5.1.1.3), encoded by 1125650.3.4472.peg.
- 4-Aminobutanoate + 2-Oxoglutarate <=> L-glutamate + Succinic semialdehyde in the cytosol. 4-aminobutyrate transaminase (EC 2.6.1.19), encoded by ECP02994833_RS08845 or ECP02994833_RS15580.
- 2-Oxoglutarate + L-alanine <=> L-glutamate + Pyruvate in the cytosol. L-Alanine Transaminase (EC 2.6.1.2), encoded by 1125650.3.2638.peg.
- ATP + L-glutamate + Ammonium => ADP + L-glutamine + H+ + phosphate in the cytosol. Glutamine Synthetase (EC 6.3.1.2), encoded by 1125650.3.4365_18.peg.
- L-glutamine + H2O => L-glutamate + Ammonium in the cytosol. glutaminase (EC 1.4.1.13, 1.4.7.1, 3.5.1.2, 3.5.1.38, 4.3.3.6, 6.3.4.2, 6.3.5.2, 6.3.5.4, 6.3.5.5), encoded by 1125650.3.1850.peg or 1125650.3.777.peg.
- L-glutamate + H+ => 4-Aminobutanoate + CO2 in the cytosol. Glutamate Decarboxylase (EC 4.1.1.15), encoded by ECP02994833_RS14770 or ECP02994833_RS04635 or ECP02994833_RS14745.
- L-glutamate + H2O + NADP+ <=> 2-Oxoglutarate + H+ + NADPH + Ammonium in the cytosol. glutamate dehydrogenase (NADP) (EC 1.4.1.4), encoded by 1125650.3.2064_8.peg.
- 2 L-glutamate + NADP+ <=> 2-Oxoglutarate + L-glutamine + H+ + NADPH in the cytosol. L-Glutamate:NADP+ oxidoreductase (transaminating) (EC 1.4.1.13), encoded by (ECP02994833_RS05935 or ECP02994833_RS09150) and ECP02994833_RS05940.
- 2-Oxoglutarate + L-glutamine + H+ + NADH => 2 L-glutamate + NAD+ in the cytosol. glutamate synthase (NADH2) (EC 1.4.1.13), encoded by 1125650.3.2868_2.peg or 1125650.3.3331_2.peg or 1125650.3.3717_1.peg or 1125650.3.3718_2.peg.
- 1-Pyrroline-5-carboxylate + 2 H2O + NAD+ => L-glutamate + H+ + NADH in the cytosol. 1-pyrroline-5-carboxylate dehydrogenase (EC 1.5.1.12), encoded by ECP02994833_RS16880.
- L-Glutamate 5-semialdehyde + H2O + NAD+ => L-glutamate + 2 H+ + NADH in the cytosol. 1-pyrroline-5-carboxylate dehydrogenase (EC 1.5.1.12), encoded by ECP02994833_RS16880.